S-methyl-5-thio-alpha-D-ribose 1-phosphate degradation III in an organism or community that the file does not name
Subsystem of filtered-Reactions.tbl (DriesClose/Validation-PaRMMoSaHN), a genome-scale metabolic model of an organism or community that the file does not name. It holds 3 reactions and 7 genes.

- MTTL + O-Acetyl-L-homoserine → H+ + L-Methionine + Acetate in the cytosol. O-acetyl-L-homoserine:methanethiol 3-amino-3-carboxypropyltransferase (EC 2.5.1.49), encoded by BCPNCO_00570 or BCPNCO_02180 or BCPNCO_02185 or BCPNCO_04915 or BCPNCO_14250.
- O-Acetyl-L-homoserine + H2S → Acetate + Homocysteine in the cytosol. O-acetyl-L-homoserine:hydrogen sulfide S-(3-amino-3-carboxypropyl)transferase (EC 2.5.1.49), encoded by BCPNCO_00570 or BCPNCO_02180 or BCPNCO_02185 or BCPNCO_04915 or BCPNCO_14250.
- O-Acetyl-L-serine + H2S2O3 + trdrd → H+ + Acetate + L-Cysteine + Sulfite + trdox in the cytosol. O3-acetyl-L-serine:thiosulfate 2-amino-2-carboxyethyltransferase (reducing, L-cysteine-forming) (EC 2.5.1.49), encoded by BCPNCO_00570 or BCPNCO_02180 or BCPNCO_02185 or BCPNCO_04915 or BCPNCO_04920 or BCPNCO_11455 or BCPNCO_14250.